Nicotinate and nicotinamide metabolism in an organism or community that the file does not name
Subsystem of SRR9220450.asm1 (Gibbons-Lab/2021_microbiome_course_data), a genome-scale metabolic model of an organism or community that the file does not name. It holds 3 reactions and 2 genes.
The model file names no subsystems; reactions are grouped by the subsystem or pathway that their identifiers have in BiGG, VMH, KEGG or MetaCyc, so a group may be only a fragment of its pathway.

- L-Aspartate + NAD+ → 2 H+ + Iminoaspartate + NADH in the cytosol. L-aspartate oxidase (EC 1.4.1.21), encoded by k141_124_312.
- L-Aspartate + NADP+ → 2 H+ + Iminoaspartate + NADPH in the cytosol. L-aspartate oxidase (EC 1.4.1.21), encoded by k141_124_312.
- H+ + Nicotinate + 5-Phospho-alpha-D-ribose 1-diphosphate ⇌ Nicotinate D-ribonucleotide + Diphosphate in the cytosol. NAPRTase (rev) (EC 2.4.2.11), encoded by k141_76_64.